Carbon metabolism - Dehalogenimonas sp. WBC-2
KEGG pathway dew01200
Organism: Dehalogenimonas sp. WBC-2 (Prokaryotes > Bacteria > Chloroflexota > Dehalogenimonas)
The steps and any description are KEGG's general ones. This genome's genes are matched to them by orthology.
Class: Pathway map

Carbon metabolism is the most basic aspect of life. This map presents an overall view of central carbon metabolism, where the number of carbons is shown for each compound denoted by a circle, excluding a cofactor (CoA, CoM, THF, or THMPT) that is replaced by an asterisk. The map contains carbon utilization pathways of glycolysis (map00010), pentose phosphate pathway (map00030), and citrate cycle (map00020), and six known carbon fixation pathways (map00710 and map00720) as well as some pathways of methane metabolism (map00680). The six carbon fixation pathways are: (1) reductive pentose phosphate cycle (Calvin cycle) in plants and cyanobacteria that perform oxygenic photosynthesis, (2) reductive citrate cycle in photosynthetic green sulfur bacteria and some chemolithoautotrophs, (3) 3-hydroxypropionate bi-cycle in photosynthetic green nonsulfur bacteria, two variants of 4-hydroxybutyrate pathways in Crenarchaeota called (4) hydroxypropionate-hydroxybutyrate cycle and (5) dicarboxylate-hydroxybutyrate cycle, and (6) reductive acetyl-CoA pathway in methanogenic bacteria.

Pentose phosphate pathway, non-oxidative phase, fructose-6P => ribose-5P (module M00007, complete in this genome):
(1) D-Fructose 6-phosphate + D-Glyceraldehyde 3-phosphate <=> D-Erythrose 4-phosphate + D-Xylulose 5-phosphate (R01067, EC 2.2.1.1). Catalysed by transketolase: DGWBC_0977.
(2) D-Erythrose 4-phosphate + D-Fructose 6-phosphate <=> Sedoheptulose 7-phosphate + D-Glyceraldehyde 3-phosphate. Sedoheptulose 7-phosphate + D-Glyceraldehyde 3-phosphate <=> D-Erythrose 4-phosphate + D-Fructose 6-phosphate (R08575, EC 2.2.1.2). Catalysed by transaldolase: DGWBC_1665.
(3) Sedoheptulose 7-phosphate + D-Glyceraldehyde 3-phosphate <=> D-Ribose 5-phosphate + D-Xylulose 5-phosphate (R01641, EC 2.2.1.1). Catalysed by transketolase: DGWBC_0977.
(4) D-Xylulose 5-phosphate <=> D-Ribulose 5-phosphate. D-Ribulose 5-phosphate <=> D-Xylulose 5-phosphate (R01529, EC 5.1.3.1). Catalysed by ribulose-phosphate 3-epimerase: DGWBC_0979.
(5) D-Ribulose 5-phosphate <=> D-Ribose 5-phosphate. D-Ribose 5-phosphate <=> D-Ribulose 5-phosphate (R01056, EC 5.3.1.6). Catalysed by ribose 5-phosphate isomerase B: DGWBC_0792, DGWBC_0978.

Cysteine biosynthesis, serine => cysteine (module M00021, complete in this genome):
(1) L-Serine => O-Acetyl-L-serine. L-Serine + Acetyl-CoA <=> O-Acetyl-L-serine + CoA (R00586, EC 2.3.1.30). Catalysed by serine O-acetyltransferase: DGWBC_1601.
(2) O-Acetyl-L-serine + Hydrogen sulfide => L-Cysteine. O-Acetyl-L-serine + Hydrogen sulfide <=> L-Cysteine + Acetate (R00897, EC 2.5.1.47). Catalysed by cysteine synthase: DGWBC_0013, DGWBC_1282.

Glycolysis (Embden-Meyerhof pathway), glucose => pyruvate (module M00001, partly present):
(1) alpha-D-Glucose => alpha-D-Glucose 6-phosphate. ATP + alpha-D-Glucose <=> ADP + alpha-D-Glucose 6-phosphate (R01786, EC 2.7.1.2). Catalysed by glucokinase: DGWBC_0219.
(2) alpha-D-Glucose 6-phosphate <=> D-Fructose 6-phosphate (R13199, EC 5.3.1.9). Catalysed by glucose/mannose-6-phosphate isomerase: DGWBC_0513.
(3) D-Fructose 6-phosphate => D-Fructose 1,6-bisphosphate. ATP + D-Fructose 6-phosphate <=> ADP + D-Fructose 1,6-bisphosphate (R00756, EC 2.7.1.11). Catalysed by 6-phosphofructokinase 1: DGWBC_1192.
(4) D-Fructose 1,6-bisphosphate <=> Glycerone phosphate + D-Glyceraldehyde 3-phosphate (R01068, EC 4.1.2.13). Catalysed by fructose 1,6-bisphosphate aldolase/phosphatase: DGWBC_0671.
(5) Glycerone phosphate <=> D-Glyceraldehyde 3-phosphate. D-Glyceraldehyde 3-phosphate <=> Glycerone phosphate (R01015, EC 5.3.1.1). Catalysed by triosephosphate isomerase (TIM): DGWBC_0846.
(6) D-Glyceraldehyde 3-phosphate <=> 3-Phospho-D-glyceroyl phosphate. D-Glyceraldehyde 3-phosphate + Orthophosphate + NAD+ <=> 3-Phospho-D-glyceroyl phosphate + NADH + H+ (R01061, EC 1.2.1.12). Catalysed by glyceraldehyde 3-phosphate dehydrogenase (phosphorylating): DGWBC_1058.
(7) 3-Phospho-D-glyceroyl phosphate <=> 3-Phospho-D-glycerate. Reaction R01512. No gene is listed for this step.
(8) 3-Phospho-D-glycerate <=> 2-Phospho-D-glycerate. 2-Phospho-D-glycerate <=> 3-Phospho-D-glycerate (R01518, EC 5.4.2.12). Catalysed by 2,3-bisphosphoglycerate-independent phosphoglycerate mutase: DGWBC_0152, DGWBC_0847.
(9) 2-Phospho-D-glycerate <=> Phosphoenolpyruvate. 2-Phospho-D-glycerate <=> Phosphoenolpyruvate + H2O (R00658, EC 4.2.1.11). Catalysed by enolase 1/2/3: DGWBC_1055.
(10) Phosphoenolpyruvate => Pyruvate. ATP + Pyruvate <=> ADP + Phosphoenolpyruvate (R00200, EC 2.7.1.40). Catalysed by pyruvate kinase: DGWBC_1164.

Reductive acetyl-CoA pathway (Wood-Ljungdahl pathway) (module M00377, partly present):
(1) CO2 <=> CO. CO + H2O + 2 Oxidized ferredoxin <=> CO2 + 2 Reduced ferredoxin + 2 H+ (R07157, EC 1.2.7.4). Catalysed by anaerobic carbon-monoxide dehydrogenase iron sulfur subunit: cooF (DGWBC_0687).
(2) From the substrate of step 1: CO2 => Formate. Formate + NADP+ <=> CO2 + NADPH + H+ (R00134, EC 1.17.1.10). Catalysed by formate dehydrogenase (NADP+) beta subunit: DGWBC_1766.
(3) Formate + Tetrahydrofolate => 10-Formyltetrahydrofolate. Tetrahydrofolate + Formate + ATP <=> ADP + Orthophosphate + 10-Formyltetrahydrofolate (R00943, EC 6.3.4.3). Catalysed by formate--tetrahydrofolate ligase: DGWBC_1381.
(4) 10-Formyltetrahydrofolate => 5,10-Methenyltetrahydrofolate. 5,10-Methenyltetrahydrofolate + H2O <=> 10-Formyltetrahydrofolate + H+ (R01655, EC 3.5.4.9). Catalysed by methylenetetrahydrofolate dehydrogenase (NADP+) / methenyltetrahydrofolate cyclohydrolase: DGWBC_1384.
(5) 5,10-Methenyltetrahydrofolate => 5,10-Methylenetetrahydrofolate. 5,10-Methylenetetrahydrofolate + NADP+ <=> 5,10-Methenyltetrahydrofolate + NADPH (R01220, EC 1.5.1.5). Catalysed by methylenetetrahydrofolate dehydrogenase (NADP+) / methenyltetrahydrofolate cyclohydrolase: DGWBC_1384.
(6) 5,10-Methylenetetrahydrofolate => 5-Methyltetrahydrofolate. 5-Methyltetrahydrofolate + NAD+ <=> 5,10-Methylenetetrahydrofolate + NADH + H+ (R07168, EC 1.5.1.54). Catalysed by methylenetetrahydrofolate reductase (NADH): DGWBC_1719.
(7) CO + 5-Methyltetrahydrofolate => Tetrahydrofolate + Acetyl-CoA. 5-Methyltetrahydrofolate + Co(I) corrinoid protein + H+ <=> Methyl-Co(III) corrinoid protein + Tetrahydrofolate (R02289, EC 2.1.1.258). Catalysed by 5-methyltetrahydrofolate corrinoid/iron sulfur protein methyltransferase: DGWBC_1388. Then: Acetyl-CoA + Co(I) corrinoid protein + H+ <=> CO + Methyl-Co(III) corrinoid protein + CoA (R08433, EC 2.3.1.169). Catalysed by acetyl-CoA synthase: DGWBC_1386. Alternatively: Tetrahydrofolate + Acetyl-CoA <=> 5-Methyltetrahydrofolate + CoA + CO (R10243, EC 2.1.1.258, 2.3.1.169). Catalysed by acetyl-CoA decarbonylase/synthase, CODH/ACS complex subunit gamma: DGWBC_1387; acetyl-CoA synthase: DGWBC_1386; 5-methyltetrahydrofolate corrinoid/iron sulfur protein methyltransferase: DGWBC_1388.

Incomplete reductive citrate cycle, acetyl-CoA => oxoglutarate (module M00620, partly present):
(1) Acetyl-CoA <=> Pyruvate. 2 Reduced ferredoxin + Acetyl-CoA + CO2 + 2 H+ <=> 2 Oxidized ferredoxin + Pyruvate + CoA (R01196, EC 1.2.7.1, 1.2.7.11). Catalysed by pyruvate ferredoxin oxidoreductase alpha subunit: DGWBC_1029; pyruvate ferredoxin oxidoreductase beta subunit: DGWBC_1028; pyruvate ferredoxin oxidoreductase delta subunit: DGWBC_1030; pyruvate ferredoxin oxidoreductase gamma subunit: DGWBC_1031; 2-oxoglutarate/2-oxoacid ferredoxin oxidoreductase subunit alpha: DGWBC_1276; 2-oxoglutarate/2-oxoacid ferredoxin oxidoreductase subunit beta: DGWBC_1275.
(2) Pyruvate => Oxaloacetate. ATP + Pyruvate + HCO3- <=> ADP + Orthophosphate + Oxaloacetate (R00344, EC 6.4.1.1). Catalysed by pyruvate carboxylase subunit A: DGWBC_0130; pyruvate carboxylase subunit B: DGWBC_1320.
(3) Oxaloacetate <=> (S)-Malate. (S)-Malate + NAD+ <=> Oxaloacetate + NADH + H+ (R00342, EC 1.1.1.37). Catalysed by malate dehydrogenase: DGWBC_1316.
(4) (S)-Malate <=> Fumarate. (S)-Malate <=> Fumarate + H2O (R01082, EC 4.2.1.2). Catalysed by fumarate hydratase subunit alpha: DGWBC_1314; fumarate hydratase subunit beta: DGWBC_1313.
(5) Fumarate <=> Succinate. Reaction R10660. No gene is listed for this step.
(6) Succinate <=> Succinyl-CoA. Reaction R00405. No gene is listed for this step.
(7) Succinyl-CoA <=> 2-Oxoglutarate. 2 Reduced ferredoxin + Succinyl-CoA + CO2 + 2 H+ <=> 2 Oxidized ferredoxin + 2-Oxoglutarate + CoA (R01197, EC 1.2.7.11, 1.2.7.3). Catalysed by 2-oxoglutarate/2-oxoacid ferredoxin oxidoreductase subunit alpha: DGWBC_1276; 2-oxoglutarate/2-oxoacid ferredoxin oxidoreductase subunit beta: DGWBC_1275.

Citrate cycle, first carbon oxidation, oxaloacetate => 2-oxoglutarate (module M00010, partly present):
(1) Oxaloacetate + Acetyl-CoA <=> Citrate. Citrate + CoA <=> Acetyl-CoA + H2O + Oxaloacetate (R00351, EC 2.3.3.3). Catalysed by citrate (Re)-synthase: DGWBC_1793.
(2) Citrate => Isocitrate. Reaction R01325 then R01900 or R01324. No gene is listed for this step.
(3) Isocitrate <=> 2-Oxoglutarate. Isocitrate + NAD+ <=> 2-Oxoglutarate + CO2 + NADH + H+ (R00709, EC 1.1.1.41). Catalysed by isocitrate dehydrogenase (NAD+): DGWBC_1317.

Further reactions:
- Pyruvate => Phosphoenolpyruvate. ATP + Pyruvate + H2O <=> AMP + Phosphoenolpyruvate + Orthophosphate (R00199, EC 2.7.9.2). Catalysed by pyruvate, water dikinase: DGWBC_1038.
- D-Fructose 1,6-bisphosphate => D-Fructose 6-phosphate. D-Fructose 1,6-bisphosphate + H2O <=> D-Fructose 6-phosphate + Orthophosphate (R00762, EC 3.1.3.11). Catalysed by fructose 1,6-bisphosphate aldolase/phosphatase: DGWBC_0671.
- Hydrogen peroxide => Oxygen. 2 Hydrogen peroxide <=> Oxygen + 2 H2O (R00009, EC 1.11.1.6). Catalysed by catalase: DGWBC_1556.
- Glycine => L-Serine. 5,10-Methylenetetrahydrofolate + Glycine + H2O <=> Tetrahydrofolate + L-Serine (R00945, EC 2.1.2.1). Catalysed by glycine hydroxymethyltransferase: DGWBC_1364.
- D-Glycerate => 2-Phospho-D-glycerate. D-Glycerate + ATP <=> 2-Phospho-D-glycerate + ADP (R08572, EC 2.7.1.165). Catalysed by glycerate 2-kinase: DGWBC_0712.
- CO2 <=> Formylmethanofuran. Formylmethanofuran + 2 Oxidized ferredoxin + H2O <=> Methanofuran + 2 Reduced ferredoxin + CO2 + 2 H+ (R03015, EC 1.2.7.12). Catalysed by formylmethanofuran dehydrogenase subunit E: DGWBC_0548.
- Coenzyme M 7-mercaptoheptanoylthreonine-phosphate heterodisulfide => Coenzyme B + Coenzyme M. Coenzyme B + Coenzyme M + 2 Oxidized ferredoxin <=> Coenzyme M 7-mercaptoheptanoylthreonine-phosphate heterodisulfide + 2 Reduced ferredoxin + 2 H+ (R11931, EC 1.8.7.3). Catalysed by heterodisulfide reductase subunit A2: DGWBC_1397, DGWBC_1418; heterodisulfide reductase subunit B2: DGWBC_1419; heterodisulfide reductase subunit C2: DGWBC_1420.
- Coenzyme M 7-mercaptoheptanoylthreonine-phosphate heterodisulfide => Coenzyme B + Coenzyme M. Coenzyme B + Coenzyme M + 2 Coenzyme F420 + 2 Reduced ferredoxin + 2 H+ <=> Coenzyme M 7-mercaptoheptanoylthreonine-phosphate heterodisulfide + 2 Reduced coenzyme F420 + 2 Oxidized ferredoxin (R11928, EC 1.8.98.4). Catalysed by heterodisulfide reductase subunit A2: DGWBC_1397, DGWBC_1418; heterodisulfide reductase subunit B2: DGWBC_1419; heterodisulfide reductase subunit C2: DGWBC_1420.
- Coenzyme M 7-mercaptoheptanoylthreonine-phosphate heterodisulfide => Coenzyme B + Coenzyme M. Coenzyme B + Coenzyme M + 2 Reduced ferredoxin + 2 H+ <=> Coenzyme M 7-mercaptoheptanoylthreonine-phosphate heterodisulfide + 2 Oxidized ferredoxin + 2 Hydrogen (R11943, EC 1.8.98.5). Catalysed by heterodisulfide reductase subunit A2: DGWBC_1397, DGWBC_1418; heterodisulfide reductase subunit B2: DGWBC_1419; heterodisulfide reductase subunit C2: DGWBC_1420; F420-non-reducing hydrogenase large subunit: DGWBC_1414; F420-non-reducing hydrogenase iron-sulfur subunit: DGWBC_1417; F420-non-reducing hydrogenase small subunit: DGWBC_1415.
- Coenzyme M 7-mercaptoheptanoylthreonine-phosphate heterodisulfide => Coenzyme B + Coenzyme M. Coenzyme B + Coenzyme M + 2 Reduced ferredoxin + 2 CO2 + 2 H+ <=> Coenzyme M 7-mercaptoheptanoylthreonine-phosphate heterodisulfide + 2 Oxidized ferredoxin + 2 Formate (R11944, EC 1.8.98.6). Catalysed by heterodisulfide reductase subunit A2: DGWBC_1397, DGWBC_1418; heterodisulfide reductase subunit B2: DGWBC_1419; heterodisulfide reductase subunit C2: DGWBC_1420; F420-non-reducing hydrogenase iron-sulfur subunit: DGWBC_1417.
- Acetate => Acetyl-CoA. ATP + Acetate + CoA <=> AMP + Diphosphate + Acetyl-CoA (R00235, EC 6.2.1.1). Catalysed by acetyl-CoA synthetase: DGWBC_0674.
- Acetyl-CoA => 5-Methyl-5,6,7,8-tetrahydromethanopterin. Acetyl-CoA + 5,6,7,8-Tetrahydromethanopterin <=> CoA + 5-Methyl-5,6,7,8-tetrahydromethanopterin + CO (R09096). Catalysed by acetyl-CoA decarbonylase/synthase, CODH/ACS complex subunit gamma: DGWBC_1387.
- 3-Phospho-D-glycerate => 3-Phosphonooxypyruvate. 3-Phospho-D-glycerate + NAD+ <=> 3-Phosphonooxypyruvate + NADH + H+ (R01513, EC 1.1.1.95). Catalysed by D-3-phosphoglycerate dehydrogenase / 2-oxoglutarate reductase: DGWBC_1098.
- CO => Acetyl-CoA. Acetyl-CoA + Tetrahydrosarcinapterin <=> CoA + 5-Methyl-H4SPT + CO (R10219). Catalysed by acetyl-CoA decarbonylase/synthase, CODH/ACS complex subunit gamma: DGWBC_1387.
- D-Ribose 5-phosphate <=> 5-Phospho-alpha-D-ribose 1-diphosphate. ATP + D-Ribose 5-phosphate <=> AMP + 5-Phospho-alpha-D-ribose 1-diphosphate (R01049, EC 2.7.6.1). Catalysed by ribose-phosphate pyrophosphokinase: DGWBC_1365.
- alpha-D-Glucose 6-phosphate <=> beta-D-Fructose 6-phosphate (R02740, EC 5.3.1.9). Catalysed by glucose/mannose-6-phosphate isomerase: DGWBC_0513.
- Formylmethanofuran => Formate. Formylmethanofuran + H2O <=> Formate + Methanofuran (R08060, EC 1.2.7.12). Catalysed by formylmethanofuran dehydrogenase subunit E: DGWBC_0548.
- Formate => CO2. Formate + NAD+ <=> H+ + CO2 + NADH (R00519, EC 1.17.1.9). Catalysed by formate dehydrogenase iron-sulfur subunit: DGWBC_0128.

Modules complete in this genome:
- Cysteine biosynthesis, serine => cysteine (M00021)
- PRPP biosynthesis, ribose-5P => PRPP (M00005)
- Pentose phosphate pathway, non-oxidative phase, fructose-6P => ribose-5P (M00007)
- Pyruvate oxidation, pyruvate => acetyl-CoA (M00307)
